tRNA metabolism in Saccharomyces cerevisiae S288C
Subsystem of Model Exported from COBRA Toolbox (hongzhonglu/yeast_GEM_multi_omics_analysis), a genome-scale metabolic model of Saccharomyces cerevisiae S288C. It holds 26 reactions and 28 genes.

1. alanyl-tRNA synthetase (r_0157)
   ATP + L-alanine + tRNA(Ala) → Ala-tRNA(Ala) + AMP + diphosphate  (cytoplasm)
   Genes: ALA1 [YOR335C]

2. arginyl-tRNA synthetase (r_0209)
   ATP + L-arginine + tRNA(Arg) → AMP + Arg-tRNA(Arg) + diphosphate  (cytoplasm)
   Genes: YDR341C

3. Asparaginyl-tRNA synthetase (r_0212)
   ATP + L-asparagine + tRNA(Asn) → AMP + Asn-tRNA(Asn) + diphosphate  (cytoplasm)
   Genes: DED81 [YHR019C]

4. asparaginyl-tRNA synthetase, miotchondrial (r_0213)
   ATP + L-asparagine + tRNA(Asn) → AMP + Asn-tRNA(Asn) + diphosphate  (cytoplasm)
   Genes: SLM5 [YCR024C]

5. Aspartyl-tRNA synthetase (r_0220)
   ATP + L-aspartate + tRNA(Asp) → AMP + Asp-tRNA(Asp) + diphosphate  (cytoplasm)
   Genes: DPS1 [YLL018C]

6. cysteinyl-tRNA synthetase (r_0313)
   ATP + L-cysteine + tRNA(Cys) → AMP + Cys-tRNA(Cys) + diphosphate  (cytoplasm)
   Genes: CRS1 [YNL247W]

7. glutaminyl-tRNA synthetase (r_0478)
   ATP + L-glutamine + tRNA(Gln) → AMP + diphosphate + Gln-tRNA(Gln)  (cytoplasm)
   Genes: GLN4 [YOR168W]

8. glutamyl-tRNA synthetase (r_0479)
   ATP + L-glutamate + tRNA(Glu) → AMP + diphosphate + Glu-tRNA(Glu)  (cytoplasm)
   Genes: GUS1 [YGL245W]

9. glycyl-tRNA synthetase (r_0512)
   ATP + L-glycine + tRNA(Gly) → AMP + diphosphate + Gly-tRNA(Gly)  (cytoplasm)
   Genes: GRS1 [YBR121C] or GRS2 [YPR081C]

10. histidyl-tRNA synthetase (r_0539)
   ATP + L-histidine + tRNA(His) → AMP + diphosphate + His-tRNA(His)  (cytoplasm)
   Genes: HTS1 [YPR033C]

11. isoleucyl-tRNA synthetase (r_0665)
   ATP + L-isoleucine + tRNA(Ile) → AMP + diphosphate + Ile-tRNA(Ile)  (cytoplasm)
   Genes: ILS1 [YBL076C]

12. leucyl-tRNA synthetase (r_0701)
   ATP + L-leucine + tRNA(Leu) → AMP + diphosphate + Leu-tRNA(Leu)  (cytoplasm)
   Genes: CDC60 [YPL160W]

13. leucyl-tRNA synthetase (r_0702)
   ATP + L-leucine + tRNA(Leu) → AMP + diphosphate + Leu-tRNA(Leu)  (cytoplasm)
   Genes: NAM2 [YLR382C]

14. lysyl-tRNA synthetase (r_0711)
   ATP + L-lysine + tRNA(Lys) → AMP + diphosphate + Lys-tRNA(Lys)  (cytoplasm)
   Genes: KRS1 [YDR037W]

15. lysyl-tRNA synthetase (r_0712)
   ATP + L-lysine + tRNA(Lys) → AMP + diphosphate + Lys-tRNA(Lys)  (cytoplasm)
   Genes: MSK1 [YNL073W]

16. methionyl-tRNA synthetase (r_0729)
   ATP + L-methionine + tRNA(Met) → AMP + diphosphate + Met-tRNA(Met)  (cytoplasm)
   Genes: MES1 [YGR264C]

17. phenylalanyl-tRNA synthetase (r_0852)
   ATP + L-phenylalanine + tRNA(Phe) → AMP + diphosphate + Phe-tRNA(Phe)  (cytoplasm)
   Genes: FRS2 [YFL022C] and FRS1 [YLR060W]

18. prolyl-tRNA synthetase (r_0941)
   ATP + L-proline + tRNA(Pro) → AMP + diphosphate + Pro-tRNA(Pro)  (cytoplasm)
   Genes: YHR020W
   Note: model.S(601,719) curated (PR #222)

19. seryl-tRNA synthetase (r_0995)
   ATP + L-serine + tRNA(Ser) → AMP + diphosphate + Ser-tRNA(Ser)  (cytoplasm)
   Genes: SES1 [YDR023W] or DIA4 [YHR011W]

20. threonyl-tRNA synthetase (r_1042)
   ATP + L-threonine + tRNA(Thr) → AMP + diphosphate + Thr-tRNA(Thr)  (cytoplasm)
   Genes: THS1 [YIL078W]

21. threonyl-tRNA synthetase (r_1043)
   ATP + L-threonine + tRNA(Thr) → AMP + diphosphate + Thr-tRNA(Thr)  (cytoplasm)
   Genes: MST1 [YKL194C]

22. tryptophanyl-tRNA synthetase (r_1057)
   ATP + L-tryptophan + tRNA(Trp) → AMP + diphosphate + Trp-tRNA(Trp)  (cytoplasm)
   Genes: WRS1 [YOL097C]

23. tyrosyl-tRNA synthetase (r_1066)
   ATP + L-tyrosine + tRNA(Tyr) → AMP + diphosphate + Tyr-tRNA(Tyr)  (cytoplasm)
   Genes: TYS1 [YGR185C]

24. valyl-tRNA synthetase (r_1089)
   ATP + L-valine + tRNA(Val) → AMP + diphosphate + Val-tRNA(Val)  (cytoplasm)
   Genes: VAS1 [YGR094W]

25. valyl-tRNA synthetase (r_1090)
   ATP + L-valine + tRNA(Val) → AMP + diphosphate + Val-tRNA(Val)  (cytoplasm)
   Genes: VAS1 [YGR094W]

26. L-proline:tRNA(Pro) ligase (AMP-forming) (r_4187)
   ATP + L-proline + tRNA(Pro) → AMP + diphosphate + Pro-tRNA(Pro)  (cytoplasm)
   Genes: AIM10 [YER087W]
   Note: added after new annotation (PR #142)